Glycine, serine and threonine metabolism in an organism or community that the file does not name
Subsystem of 1496.17322.PATRIC.KEGGprot.bhi (csbl/cdifficile_diet_interactions), a genome-scale metabolic model of an organism or community that the file does not name. It holds 22 reactions and 35 genes.
The model file names no subsystems; reactions are grouped by the subsystem or pathway that their identifiers have in BiGG, VMH, KEGG or MetaCyc, so a group may be only a fragment of its pathway.
The model names genes by KEGG entries, such as cdf:CD630_13220. These are probably homologs, not this organism's own genes.

1. Aspartate Kinase, EC 2.7.2.4
   ATP + L-Aspartate <=> ADP + 4-Phospho-L-aspartate  (cytosol)
   Genes: cdf:CD630_13220 or cdf:CD630_20540

2. Aspartate-Semialdehyde Dehydrogenase, EC 1.2.1.11
   NADPH + H+ + 4-Phospho-L-aspartate <=> NADP + Phosphate + L-Aspartate4-semialdehyde  (cytosol)
   Genes: cdf:CD630_32240 or kci:CKCE_0405

3. L-2,4-diaminobutyrate:2-oxoglutarate 4-aminotransferase, EC 2.6.1.-, 2.6.1.76
   L-Aspartate4-semialdehyde + L-Glutamate <=> L-2,4-Diaminobutyrate + 2-Oxoglutarate  (cytosol)
   Genes: pbh:AAW51_2718 or masy:DPH57_09155

4. Glycine Transaminase, EC 2.6.1.4, 2.6.1.44
   Glyoxalate + L-Glutamate <=> Glycine + 2-Oxoglutarate  (cytosol)
   Genes: pcl:Pcal_1612 or cex:CSE_12940

5. Serine--Glyoxylate Aminotransferase, EC 2.6.1.45
   Glyoxalate + L-Serine <=> Hydroxypyruvate + Glycine  (cytosol)
   Genes: pcl:Pcal_1612 or cex:CSE_12940

6. 5,10-Methylenetetrahydrofolate:glycine hydroxymethyltransferase, EC 2.1.2.1
   L-Serine + Tetrahydrofolate <=> H2O + Glycine + 5-10-Methylenetetrahydrofolate  (cytosol)
   Genes: cdf:CD630_28340 or cdf:CD630_27260

7. Rxn0-5234.M.Chlamyexp.L-Allo-Threonine, EC 4.1.2.48, 4.1.2.49, 4.1.2.5
   L-Allothreonine <=> Glycine + Acetaldehyde  (cytosol)
   Genes: cdc:CD196_2431

8. Threonine Aldolase, EC 4.1.2.5
   L-Threonine <=> Glycine + Acetaldehyde  (cytosol)
   Genes: cdc:CD196_2431

9. S-Aminomethyldihydrolipoylprotein:(6S)-Tetrahydrofolate Aminomethyltransferase (Ammonia-Forming), EC 2.1.2.10
   S-Aminomethyldihydrolipoylprotein + Tetrahydrofolate <=> Dihydrolipolprotein + NH3 + 5-10-Methylenetetrahydrofolate  (cytosol)
   Genes: dsl:Dacsa_3563

10. Serine--Pyruvate Aminotransferase, EC 2.6.1.51
   Pyruvate + L-Serine <=> L-Alanine + Hydroxypyruvate  (cytosol)
   Genes: pcl:Pcal_1612 or cex:CSE_12940

11. L-2,4-diaminobutanoate carboxy-lyase, EC 4.1.1.86
   H+ + L-2,4-Diaminobutyrate => 1,3-Propanediamine + CO2  (cytosol)
   Genes: ddh:Desde_1774

12. Homoserine Dehydrogenase, EC 1.1.1.3
   L-Homoserine + NAD <=> NADH + H+ + L-Aspartate4-semialdehyde  (cytosol)
   Genes: cdc:CD196_1025 or cfu:CFU_2457 or cdf:CD630_15800

13. Homoserine Dehydrogenase, EC 1.1.1.3
   NADP + L-Homoserine <=> NADPH + H+ + L-Aspartate4-semialdehyde  (cytosol)
   Genes: cdc:CD196_1025 or cfu:CFU_2457 or cdf:CD630_15800

14. Creatine amidinohydrolase, EC 3.5.3.3
   Creatine + H2O => Urea + Sarcosine  (cytosol)
   Genes: mamo:A6B35_32655 or apm:HIMB5_00002710 or cfn:CFAL_02435

15. R09800, EC 3.5.4.44
   Ectoine + H2O <=> (2S)-2-acetamido-4-aminobutanoate  (cytosol)
   Genes: keb:GXN75_13265 or bco:Bcell_3360 or bkw:BkAM31D_11445

16. Phosphoglycerate Dehydrogenase, EC 1.1.1.95
   3-Phosphoglycerate + NAD <=> 3-Phosphonooxypyruvate + NADH + H+  (cytosol)
   Genes: cdf:CD630_09950 or lku:APS55_04210

17. L-O-Phosphoserine phosphohydrolase, EC 3.1.3.3
   phosphoserine + H2O => Phosphate + L-Serine  (cytosol)
   Genes: pdc:CDIF630_02014 or fpl:Ferp_0598 or pdc:CDIF630_00363

18. L-Serine Ammonia-Lyase, EC 4.2.1.13, 4.3.1.17, 4.3.1.19
   L-Serine => Pyruvate + NH3  (cytosol)
   Genes: cdf:CD630_25140 or cdf:CD630_32220

19. ATP:L-homoserine O-phosphotransferase, EC 2.7.1.39
   ATP + L-Homoserine => ADP + H+ + O-Phospho-L-homoserine  (cytosol)
   Genes: hsw:Hsw_PA0101 or cdf:CD630_21190

20. O-Phospho-L-homoserine phospho-lyase (adding water), EC 4.2.3.1, 4.2.99.2
   O-Phospho-L-homoserine + H2O => Phosphate + L-Threonine  (cytosol)
   Genes: cdc:CD196_1982 or pko:PKOR_19500

21. L-Threonine:NAD+ oxidoreductase, EC 1.1.1.103
   L-Threonine + NAD <=> L-2-Amino-acetoacetate + NADH + H+  (cytosol)
   Genes: fek:C1H87_02770

22. D-Serine Ammonia-Lyase, EC 4.3.1.18
   D-Serine => NH3 + Pyruvate  (cytosol)
   Genes: ppr:PBPRA1270